Reactions with no subsystem in Deinococcus radiodurans (strain ATCC 13939 / DSM 20539 / JCM 16871 / LMG 4051 / NBRC 15346 / NCIMB 9279 / R1 / VKM B-1422) (part 1 of 5)
Subsystem of Path2Models BMID000000141241, a genome-scale metabolic model of Deinococcus radiodurans (strain ATCC 13939 / DSM 20539 / JCM 16871 / LMG 4051 / NBRC 15346 / NCIMB 9279 / R1 / VKM B-1422). It holds 705 reactions and 431 genes.

- H2O + cystathionine ⇌ homocysteine zwitterion + NH4(+) + pyruvate in the intracellular. Cystathionine L-homocysteine-lyase (deaminating) (EC 4.4.1.8), encoded by DR_1452.
- 3 H(+) + NH4(+) + 2 reduced ferredoxin + 2-oxoglutarate ⇌ 2 oxidized ferredoxin + H2O + L-glutamate in the intracellular. L-glutamate:ferredoxin oxidoreductase (deaminating) (EC 1.4.7.1), encoded by MetaCyc_GH46_189_MONOMER.
- H(+) + 2 reduced ferredoxin + NADP(+) ⇌ 2 oxidized ferredoxin + NADPH in the intracellular. Ferredoxin:NADP+ oxidoreductase (EC 1.18.1.2), encoded by MetaCyc_GH46_507_MONOMER.
- reduced ferredoxin + an oxidized plastocyanin ⇌ oxidized ferredoxin + hnu + a reduced plastocyanin in the intracellular. plastocyanin:ferredoxin oxidoreductase (light-dependent) (EC 1.97.1.12), no gene assigned.
- 2 plastoquinol-9 + dioxygen ⇌ 2 plastoquinone-9 + 2 H2O + 4 hnu in the intracellular. MNXR26753_i (EC 1.10.3.9), no gene assigned.
- 2 H(+) + plastoquinol-9 + 2 an oxidized plastocyanin ⇌ 4 H(+) + plastoquinone-9 + 2 a reduced plastocyanin in the intracellular. Plastoquinol:oxidized-plastocyanin oxidoreductase (EC 1.10.9.1, 1.10.99.1), no gene assigned.
- H(+) + plastoquinone-9 + NADPH ⇌ plastoquinol-9 + NADP(+) in the intracellular. MNXR62581_i (EC 1.6.5.2), encoded by MetaCyc_GH46_2941_MONOMER or MetaCyc_GH46_1087_MONOMER.
- plastoquinol-9 + 9,9',15-tri-cis-zeta-carotene ⇌ plastoquinone-9 + 15,9'-di-cis-phytofluene in the intracellular. MNXR22015_i (EC 1.3.5.5), encoded by MetaCyc_GH46_99_MONOMER or MetaCyc_GH46_884_MONOMER.
- plastoquinol-9 + 15,9'-di-cis-phytofluene ⇌ plastoquinone-9 + 15-cis-phytoene in the intracellular. MNXR22014_i (EC 1.3.5.5), encoded by MetaCyc_GH46_99_MONOMER or MetaCyc_GH46_884_MONOMER.
- 2 plastoquinol-9 + 9,9',15-tri-cis-zeta-carotene ⇌ 2 plastoquinone-9 + 15-cis-phytoene in the intracellular. MNXR21412_i (EC 1.3.5.5), encoded by MetaCyc_GH46_99_MONOMER or MetaCyc_GH46_884_MONOMER.
- 2 trans,trans,cis-Geranylgeranyl diphosphate ⇌ 2 diphosphate(3-) + 15-cis-phytoene in the intracellular. MNXR62927_i (EC 2.5.1.32), encoded by MetaCyc_GH46_885_MONOMER.
- diphosphate(3-) + RNA ⇌ RNA + ribonucleoside triphosphate in the intracellular. MNXR14612_i (EC 2.7.7.48, 2.7.7.6), encoded by MetaCyc_GH46_935_MONOMER or MetaCyc_GH46_936_MONOMER or MetaCyc_GH46_2171_MONOMER.
- RNA + H2O ⇌ a 3' phosphooligonucleotide + nucleoside 3'-phosphate in the intracellular. MNXR61660_i (EC 3.1.27.1, 3.1.27.5), encoded by MetaCyc_GH46_364_MONOMER or MetaCyc_GH46_20_MONOMER.
- H2O + a nucleoside 2',3'-cyclic phosphate ⇌ H(+) + nucleoside 3'-phosphate in the intracellular. Nucleoside-2',3'-cyclic-phosphate 3'-nucleotidohydrolase (EC 3.1.4.16), encoded by MetaCyc_GH46_1767_MONOMER.
- RNA + ribonucleoside diphosphate ⇌ RNA + phosphate in the intracellular. MNXR17217_i (EC 2.7.7.56, 2.7.7.8), encoded by MetaCyc_GH46_1009_MONOMER or MetaCyc_GH46_1218_MONOMER or MetaCyc_GH46_1615_MONOMER or MetaCyc_GH46_2105_MONOMER.
- H2O + ribonucleoside triphosphate ⇌ H(+) + diphosphate(3-) + a nucleoside monophosphate in the intracellular. MNXR36946_i (EC 3.6.1.19), encoded by MetaCyc_GH46_1210_MONOMER.
- H2O + a nucleoside monophosphate ⇌ ribonucleoside + phosphate in the intracellular. 5'-ribonucleotide phosphohydrolase (EC 3.1.3.31, 3.1.3.5), encoded by MetaCyc_GH46_518_MONOMER.
- DNA ⇌ DNA + a nucleoside monophosphate in the intracellular. MNXR36846_i (EC 3.1.11.2), encoded by MetaCyc_GH46_365_MONOMER.
- a tRNA precursor with a 5' extension and a long 3' trailer ⇌ a tRNA precursor with a 5' extension and a short 3' extension + a nucleoside monophosphate in the intracellular. MNXR37998_i (EC 3.1.13.1), encoded by MetaCyc_GH46_20_MONOMER or MetaCyc_GH46_364_MONOMER.
- a polycistronic tRNA precursor ⇌ a tRNA precursor with a 5' extension and a short 3' extension + a polycistronic tRNA precursor in the intracellular. MNXR24313_i (EC 3.1.26.12), encoded by MetaCyc_GH46_364_MONOMER.
- ribonucleoside diphosphate + a tRNA precursor with a 5' extension ⇌ a tRNA precursor with a 5' extension and a short 3' extension + phosphate in the intracellular. MNXR37999_i (EC 2.7.7.56), encoded by MetaCyc_GH46_1009_MONOMER or MetaCyc_GH46_1218_MONOMER or MetaCyc_GH46_1615_MONOMER.
- a tRNA precursor with a 5' extension and a short 3' extension ⇌ a single-stranded RNA + a tRNA precursor with a short 3' extension in the intracellular. MNXR19665_i (EC 3.1.26.5), encoded by MetaCyc_GH46_364_MONOMER or MetaCyc_GH46_2194_MONOMER.
- RNase III mRNA processing substrate ⇌ RNase III processing product mRNA + 2 a single-stranded RNA in the intracellular. MNXR19663_i (EC 3.1.26.3), encoded by MetaCyc_GH46_364_MONOMER.
- RNase E mRNA processing substrate ⇌ RNase E processing product mRNA + a single-stranded RNA in the intracellular. MNXR24321_i (EC 3.1.26.12), encoded by MetaCyc_GH46_364_MONOMER.
- RNase E degradation substrate mRNA ⇌ a single-stranded RNA in the intracellular. MNXR19661_i (EC 3.1.26.12), encoded by MetaCyc_GH46_364_MONOMER.
- 5S rRNA + 2 a single-stranded RNA ⇌ 9S rRNA in the intracellular. MNXR24322_i (EC 3.1.26.12), encoded by MetaCyc_GH46_364_MONOMER.
- a tRNA precursor with a 5' extension ⇌ a single-stranded RNA + an uncharged tRNA in the intracellular. MNXR24308_i (EC 3.1.26.5), encoded by MetaCyc_GH46_364_MONOMER.
- RNase G degradation substrate mRNA ⇌ 2 a single-stranded RNA in the intracellular. MNXR24323_i (EC 3.1.26.12), encoded by MetaCyc_GH46_364_MONOMER.
- ribonucleoside diphosphate + an uncharged tRNA ⇌ a tRNA precursor with a short 3' extension + phosphate in the intracellular. MNXR38000_i (EC 2.7.7.56), encoded by MetaCyc_GH46_1009_MONOMER or MetaCyc_GH46_1218_MONOMER or MetaCyc_GH46_1615_MONOMER.
- a tRNA precursor with a short 3' extension ⇌ an uncharged tRNA + a nucleoside monophosphate in the intracellular. MNXR38002_i (EC 3.1.13.5), no gene assigned.
- a nucleoside monophosphate ⇌ RNase II degradation substrate mRNA in the intracellular. MNXR36848_i (EC 3.1.13.1), encoded by MetaCyc_GH46_20_MONOMER or MetaCyc_GH46_364_MONOMER.
- a tRNA precursor with a 5' extension and a long 3' trailer ⇌ a tRNA precursor with a 5' extension + a nucleoside monophosphate in the intracellular. MNXR37944_i (EC 3.1.13.1), encoded by MetaCyc_GH46_20_MONOMER.
- a tRNA precursor with a 5' extension and a short 3' extension ⇌ a tRNA precursor with a 5' extension + a nucleoside monophosphate in the intracellular. MNXR38001_i (EC 3.1.13.5), no gene assigned.
- a nucleoside monophosphate ⇌ mutated tRNA in the intracellular. MNXR38004_i (EC 3.1.13.1), encoded by MetaCyc_GH46_20_MONOMER.
- H2O + single-stranded DNA ⇌ a single-stranded oligodeoxyribonucleotide + a nucleoside monophosphate in the intracellular. MNXR61637_i (EC 3.1.11.6), encoded by MetaCyc_GH46_192_MONOMER.
- H2O + a RNA-DNA hybrid ⇌ DNA + a nucleoside monophosphate in the intracellular. MNXR61655_i (EC 3.1.26.4), encoded by MetaCyc_GH46_923_MONOMER or MetaCyc_GH46_1982_MONOMER.
- DNA + 2,6-diamino-5-formamido-4-hydroxypyrimidine ⇌ a DNA containing ring-opened 7-methylguanine + H2O in the intracellular. MNXR36914_i (EC 3.2.2.23), encoded by MetaCyc_GH46_504_MONOMER.
- DNA + an alkylated nucleobase ⇌ an alkylated DNA + H2O in the intracellular. MNXR61738_i (EC 3.2.2.21), encoded by MetaCyc_GH46_2639_MONOMER.
- 2'-deoxyribonucleoside triphosphate + DNA ⇌ diphosphate(3-) + DNA in the intracellular. Deoxynucleoside triphosphate:DNA deoxynucleotidyltransferase (EC 2.7.7.31, 2.7.7.49, 2.7.7.7), encoded by MetaCyc_GH46_1_MONOMER or MetaCyc_GH46_520_MONOMER or MetaCyc_GH46_879_MONOMER or MetaCyc_GH46_1738_MONOMER or MetaCyc_GH46_2381_MONOMER.
- DNA + NAD(+) + (deoxynucleotides)(m) ⇌ AMP + beta-nicotinamide D-ribonucleotide + (deoxynucleotides)(m) in the intracellular. MNXR61938_i (EC 6.5.1.2), encoded by MetaCyc_GH46_2111_MONOMER.
- diphosphate(3-) + AMP + deoxyribonucleotide ⇌ deoxyribonucleotide + ATP + (deoxynucleotides)(m) in the intracellular. MNXR61937_i (EC 6.5.1.1), encoded by MetaCyc_GH46_2111_MONOMER.
- acetate + ATP + a [citrate-lyase] (thiol form) ⇌ diphosphate(3-) + AMP + a [citrate-lyase] (acetyl form) in the intracellular. MNXR20224_i (EC 6.2.1.22), no gene assigned.
- S-acetylphosphopantotheine(2-) + a [citrate-lyase] (thiol form) ⇌ D-pantetheine 4'-phosphate + a [citrate-lyase] (acetyl form) in the intracellular. MNXR19391_i (EC 2.3.1.49), no gene assigned.
- 6 H2O + a [citrate-lyase] (acetyl form) ⇌ 6 acetate + a [citrate-lyase] (thiol form) in the intracellular. MNXR20227_i (EC 3.1.2.16), no gene assigned.
- citrate ⇌ acetate + oxaloacetate in the intracellular. citrate oxaloacetate-lyase (forming acetate from the pro-S carboxymethyl group of citrate) (EC 4.1.3.6), encoded by DR_1240 or DR_2206 or DR_0757 or MetaCyc_GH46_1267_MONOMER or MetaCyc_GH46_2252_MONOMER.
- H(+) + thioredoxin + trioxidosulfanidosulfate(1-) + O-acetyl-L-serine zwitterion ⇌ thioredoxin disulfide + acetate + L-cysteine zwitterion + HSO(3)(-) in the intracellular. O3-acetyl-L-serine:thiosulfate 2-amino-2-carboxyethyltransferase (reducing, L-cysteine-forming) (EC 2.5.1.47, 2.5.1.49, 4.2.99.8), encoded by DR_0789 or DR_0873 or DR_2186.
- H2O + pyruvate + L-glutamine residue ⇌ CO(2) + an ubiquinol + acetate in the intracellular. MNXR62394_i (EC 1.2.5.1), encoded by MetaCyc_GH46_266_MONOMER.
- (S)-dihydroorotate + L-glutamine residue ⇌ an ubiquinol + orotate in the intracellular. MNXR63948_i (EC 1.3.5.2, 1.3.99.11), encoded by MetaCyc_GH46_514_MONOMER.
- succinate(2-) + L-glutamine residue ⇌ an ubiquinol + fumarate(2-) in the intracellular. MNXR64189_i (EC 1.3.5.1), encoded by MetaCyc_GH46_979_MONOMER or MetaCyc_GH46_980_MONOMER or MetaCyc_GH46_978_MONOMER.
- H(+) + NADH(2-) + L-glutamine residue ⇌ an ubiquinol + NAD(+) in the intracellular. MNXR63912_i (EC 1.6.5.3, 1.6.5.9), encoded by MetaCyc_GH46_976_MONOMER or MetaCyc_GH46_1522_MONOMER or MetaCyc_GH46_1523_MONOMER or MetaCyc_GH46_1524_MONOMER or MetaCyc_GH46_1525_MONOMER or MetaCyc_GH46_1526_MONOMER or MetaCyc_GH46_1527_MONOMER or MetaCyc_GH46_1528_MONOMER or MetaCyc_GH46_1529_MONOMER or MetaCyc_GH46_1530_MONOMER or MetaCyc_GH46_1531_MONOMER or MetaCyc_GH46_1533_MONOMER or MetaCyc_GH46_1534_MONOMER or MetaCyc_GH46_1535_MONOMER or MetaCyc_GH46_1536_MONOMER.
- 5 H(+) + NADH(2-) + L-glutamine residue ⇌ 4 H(+) + an ubiquinol + NAD(+) in the intracellular. MNXR62045_i (EC 1.6.5.3), encoded by MetaCyc_GH46_976_MONOMER or MetaCyc_GH46_1522_MONOMER or MetaCyc_GH46_1523_MONOMER or MetaCyc_GH46_1524_MONOMER or MetaCyc_GH46_1525_MONOMER or MetaCyc_GH46_1526_MONOMER or MetaCyc_GH46_1527_MONOMER or MetaCyc_GH46_1528_MONOMER or MetaCyc_GH46_1529_MONOMER or MetaCyc_GH46_1530_MONOMER or MetaCyc_GH46_1531_MONOMER or MetaCyc_GH46_1533_MONOMER or MetaCyc_GH46_1534_MONOMER or MetaCyc_GH46_1535_MONOMER or MetaCyc_GH46_1536_MONOMER.
- 2 a reduced c-type cytochrome + L-glutamine residue ⇌ an ubiquinol + 2 ferricytochrome c in the intracellular. MNXR61449_i (EC 1.10.2.2), no gene assigned.
- L-glutamine residue + sn-glycerol 3-phosphate(2-) ⇌ an ubiquinol + glycerone phosphate in the intracellular. MNXR63900_i (EC 1.1.5.3), encoded by MetaCyc_GH46_1045_MONOMER.
- H(+) + an ubiquinol + (S)-1-pyrroline-5-carboxylate ⇌ L-proline + L-glutamine residue in the intracellular. MNXR63984_i, encoded by MetaCyc_GH46_836_MONOMER.
- beta-D-glucose + L-glutamine residue ⇌ an ubiquinol + D-glucono-1,5-lactone in the intracellular. MNXR61961_i (EC 1.1.5.2), no gene assigned.
- beta-D-glucose + keto-D-fructose ⇌ D-glucono-1,5-lactone + D-glucitol in the intracellular. MNXR19200_i (EC 1.1.99.28), encoded by MetaCyc_GH46_821_MONOMER.
- AH2 + L-sorbopyranose ⇌ D-glucitol + an oxidized electron acceptor in the intracellular. D-Sorbitol:(acceptor) 1-oxidoreductase (EC 1.1.99.21), no gene assigned.
- AH2 + fumarate(2-) ⇌ succinate(2-) + an oxidized electron acceptor in the intracellular. succinate:acceptor oxidoreductase (EC 1.3.99.1), encoded by DR_0951 or DR_0952 or DR_0953 or DR_0954 or MetaCyc_GH46_979_MONOMER or MetaCyc_GH46_980_MONOMER or MetaCyc_GH46_977_MONOMER.
- H2O + 3-demethylubiquinol-8 + an oxidized electron acceptor ⇌ 5-methoxy-2-methyl-3-octaprenylhydroquinone + AH2 + dioxygen in the intracellular. MNXR62055_i (EC 1.14.-.-), no gene assigned.
- H(+) + 5-methoxy-2-methyl-3-octaprenylhydroquinone + S-adenosyl-L-homocysteine ⇌ S-adenosyl-L-methionine + 6-methoxy-2-octaprenylhydroquinone in the intracellular. MNXR36762_i (EC 2.1.1.201), no gene assigned.
- H2O + NADP(+) + 6-methoxy-2-octaprenylhydroquinone ⇌ H(+) + 2-methoxy-6-(all-trans-octaprenyl)phenol + dioxygen + NADPH in the intracellular. MNXR36761_i (EC 1.14.13.-), no gene assigned.
- 2 H(+) + dioxygen + L-tryptophan zwitterion ⇌ N-formylkynurenine in the intracellular. MNXR37809_i (EC 1.13.11.11, 1.13.11.52), encoded by MetaCyc_GH46_3030_MONOMER.
- H2O + N-formylkynurenine ⇌ 3 H(+) + L-kynurenine zwitterion + formate in the intracellular. MNXR37029_i (EC 3.5.1.9), no gene assigned.
- H2O + GTP ⇌ H(+) + formate + 7,8-dihydroneopterin 3'-triphosphate(4-) in the intracellular. GTP 7,8-8,9-dihydrolase (EC 3.5.4.16), encoded by MetaCyc_GH46_38_MONOMER.
- H2O + formyl-L-methionyl peptide ⇌ H(+) + formate + methionyl peptide in the intracellular. Formyl-L-methionyl peptide amidohydrolase (EC 3.5.1.88), encoded by MetaCyc_GH46_2483_MONOMER.
- 2 H(+) + H2O + dioxygen + 4-Imidazolone-5-propanoate ⇌ NH4(+) + formate + 4-oxoglutaramate in the intracellular. MNXR63351_i, no gene assigned.
- H2O + formyl-isoglutamine ⇌ formate + L-isoglutamine in the intracellular. MNXR22864_i, no gene assigned.
- 3 H(+) + 5'-deoxyadenosine + formate + L-methionine zwitterion + 4-amino-2-methyl-5-phosphonatomethylpyrimidine(2-) + carbon monoxide ⇌ S-adenosyl-L-methionine + 5-amino-1-(5-phosphonato-D-ribosyl)imidazol-3-ium in the intracellular. MNXR57577_i (EC 4.1.99.17), no gene assigned.
- H(+) + S-adenosyl-L-homocysteine + ubiquinol-8 ⇌ S-adenosyl-L-methionine + 3-demethylubiquinol-8 in the intracellular. MNXR1632_i (EC 2.1.1.64), encoded by MetaCyc_GH46_2615_MONOMER.
- 5'-deoxy-5'-fluoroadenosine + L-methionine zwitterion ⇌ S-adenosyl-L-methionine + fluoride in the intracellular. S-adenosyl-L-methionine:fluoride adenosyltransferase (EC 2.5.1.63), no gene assigned.
- S-adenosyl-L-homocysteine + a protein containing methylthiolated aspartate ⇌ S-adenosyl-L-methionine + protein polypeptide chain in the intracellular. MNXR63937_i, encoded by MetaCyc_GH46_2879_MONOMER.
- Leu-tRNA(Leu) + protein polypeptide chain ⇌ L-leucyl-protein + polynucleotide in the intracellular. L-Leucyl-tRNA:protein leucyltransferase (EC 2.3.2.6), encoded by MetaCyc_GH46_1744_MONOMER.
- H2O + N-substituted aminoacyl-tRNA ⇌ an N-substituted amino acid + polynucleotide in the intracellular. MNXR61873_i (EC 3.1.1.29), encoded by MetaCyc_GH46_2421_MONOMER.
- Dimethylallyl diphosphate + polynucleotide ⇌ diphosphate(3-) + a tRNA containing N6-dimethylallyladenosine in the intracellular. MNXR63935_i (EC 2.5.1.75), encoded by MetaCyc_GH46_1721_MONOMER.
- 2-Amino-4-hydroxy-6-hydroxymethyl-7,8-dihydropteridine diphosphate + 4-(β-D-ribofuranosyl)aminobenzene-5'-phosphate ⇌ 2 H(+) + diphosphate(3-) + 7,8-H2pterin-6-yl-methyl-4-(β-D-ribofuranosyl)aminobenzene 5'-phosphate in the intracellular. MNXR55232_i, encoded by MetaCyc_GH46_174_MONOMER.
- diphosphate(3-) + AMP + α-linolenoyl-CoA ⇌ CoA + ATP + alpha-linolenate in the intracellular. MNXR55347_i (EC 6.2.1.3), encoded by MetaCyc_GH46_346_MONOMER or MetaCyc_GH46_1723_MONOMER.
- diphosphate(3-) + AMP + acyl-CoA ⇌ CoA + ATP + oleate in the intracellular. MNXR22988_i (EC 6.2.1.3), encoded by MetaCyc_GH46_346_MONOMER or MetaCyc_GH46_1723_MONOMER.
- H2O + an all-trans-retinyl ester ⇌ oleate + all-trans-retinol in the intracellular. MNXR22237_i (EC 3.1.1.1), encoded by MetaCyc_GH46_426_MONOMER or MetaCyc_GH46_678_MONOMER or MetaCyc_GH46_2681_MONOMER.
- diphosphate(3-) + AMP + oleoyl-CoA(4-) ⇌ CoA + ATP + oleate in the intracellular. MNXR2010_i (EC 6.2.1.3), encoded by MetaCyc_GH46_346_MONOMER or MetaCyc_GH46_1723_MONOMER.
- diphosphate(3-) + AMP + a 2,3,4-saturated fatty acyl CoA ⇌ CoA + ATP + a 2,3,4-saturated fatty acid in the intracellular. MNXR61858_i (EC 6.2.1.3), encoded by MetaCyc_GH46_346_MONOMER or MetaCyc_GH46_1723_MONOMER or MetaCyc_GH46_2559_MONOMER.
- H2O + fatty aldehyde + NAD(+) ⇌ 2 H(+) + NADH(2-) + a 2,3,4-saturated fatty acid in the intracellular. MNXR64144_i (EC 1.2.1.-), no gene assigned.
- H2O + prop-2-ynal + NAD(+) ⇌ 2 H(+) + NADH(2-) + propynoate in the intracellular. 2-Propyn-1-al:NAD+ oxidoreductase (EC 1.2.1.3), encoded by DR_A0126 or DR_A0348.
- CoA + pyruvate + NAD(+) ⇌ NADH(2-) + CO(2) + acetyl-CoA(4-) in the intracellular. pyruvate:NAD+ 2-oxidoreductase (CoA-acetylating) (EC 1.2.1.-, 1.2.1.51, 1.2.4.1, 1.8.1.4, 2.3.1.12), encoded by DR_0032 or DR_0256 or DR_0257 or DR_2370 or DR_2526 or MetaCyc_GH46_266_MONOMER.
- acetyl-CoA(4-) + Carboxybiotin-carboxyl-carrier protein ⇌ malonyl-CoA(5-) + Holo-[carboxylase] in the intracellular. Acetyl-CoA:carbon-dioxide ligase (ADP-forming) (EC 6.4.1.2), encoded by DR_0117 or DR_0118 or DR_1214 or DR_1215.
- ATP + bicarbonate + Holo-[carboxylase] ⇌ Carboxybiotin-carboxyl-carrier protein + ADP + phosphate in the intracellular. biotin-carboxyl-carrier-protein:carbon-dioxide ligase (ADP-forming) (EC 6.3.4.14), encoded by DR_0117 or DR_0118 or DR_1214 or DR_1215.
- CoA + acetoacetyl-CoA ⇌ 2 acetyl-CoA(4-) in the intracellular. MNXR61851_i (EC 2.3.1.9), encoded by MetaCyc_GH46_2743_MONOMER or MetaCyc_GH46_1098_MONOMER or MetaCyc_GH46_1993_MONOMER or MetaCyc_GH46_2531_MONOMER or MetaCyc_GH46_1457_MONOMER.
- CoA + 2-methylacetoacetyl-CoA(4-) ⇌ acetyl-CoA(4-) + propanoyl-CoA in the intracellular. MNXR62028_i (EC 2.3.1.9), encoded by MetaCyc_GH46_2743_MONOMER or MetaCyc_GH46_1098_MONOMER or MetaCyc_GH46_1993_MONOMER or MetaCyc_GH46_2531_MONOMER or MetaCyc_GH46_1457_MONOMER.
- CoA + β-ketovaleryl-CoA ⇌ acetyl-CoA(4-) + propanoyl-CoA in the intracellular. MNXR62625_i (EC 2.3.1.9), encoded by MetaCyc_GH46_2743_MONOMER or MetaCyc_GH46_1098_MONOMER or MetaCyc_GH46_1993_MONOMER or MetaCyc_GH46_2531_MONOMER or MetaCyc_GH46_1457_MONOMER.
- H(+) + (R)-methylmalonyl-CoA ⇌ CO(2) + propanoyl-CoA in the intracellular. MNXR63862_i (EC 4.1.1.41), encoded by MetaCyc_GH46_1346_MONOMER or MetaCyc_GH46_1572_MONOMER.
- H(+) + (S)-methylmalonyl-CoA ⇌ CO(2) + propanoyl-CoA in the intracellular. MNXR62031_i (EC 4.1.1.41), encoded by MetaCyc_GH46_1346_MONOMER or MetaCyc_GH46_1572_MONOMER.
- H(+) + ADP + phosphate + (S)-methylmalonyl-CoA ⇌ ATP + bicarbonate + propanoyl-CoA in the intracellular. MNXR62080_i (EC 6.4.1.3), encoded by MetaCyc_GH46_1346_MONOMER or MetaCyc_GH46_1572_MONOMER.
- H(+) + a carboxylated-biotinylated [BCCP dimer] + ADP + phosphate ⇌ ATP + bicarbonate + a biotinylated [BCCP dimer] in the intracellular. MNXR20175_i (EC 6.3.4.14), encoded by MetaCyc_GH46_123_MONOMER.
- 2 H(+) + carbamoyl phosphate(2-) + 2 ADP + phosphate ⇌ NH4(+) + 2 ATP + bicarbonate in the intracellular. R07641 (EC 6.3.4.16, 6.3.5.5), encoded by MetaCyc_GH46_689_MONOMER or MetaCyc_GH46_705_MONOMER.
- H(+) + ADP + phosphate + malonyl-CoA ⇌ acetyl-CoA(4-) + ATP + bicarbonate in the intracellular. MNXR61852_i (EC 6.4.1.2), encoded by MetaCyc_GH46_123_MONOMER or MetaCyc_GH46_1241_MONOMER or MetaCyc_GH46_1346_MONOMER or MetaCyc_GH46_1572_MONOMER.
- oxaloacetate + phosphate ⇌ bicarbonate + phosphoenolpyruvate in the intracellular. MNXR6776_i (EC 4.1.1.31), encoded by MetaCyc_GH46_1312_MONOMER.
- CO(2) + phosphoenolpyruvate + IDP ⇌ ITP(3-) + oxaloacetate in the intracellular. MNXR62608_i (EC 4.1.1.32), encoded by MetaCyc_GH46_1312_MONOMER.
- a quinone + (S)-malate ⇌ a quinol + oxaloacetate in the intracellular. MNXR37177_i (EC 1.1.5.4), encoded by MetaCyc_GH46_2967_MONOMER or MetaCyc_GH46_2638_MONOMER.
- H(+) + a quinone + NADPH ⇌ a quinol + NADP(+) in the intracellular. NADPH:quinone oxidoreductase (EC 1.6.5.10, 1.6.5.2), encoded by MetaCyc_GH46_2941_MONOMER or MetaCyc_GH46_1087_MONOMER.
- H(+) + a trans-Δ3-cis-Δ5-dodecenoyl-[acp] + NADPH ⇌ a cis-Δ5-dodecenoyl-[acp] + NADP(+) in the intracellular. MNXR24132_i (EC 1.3.1.10), no gene assigned.
- a 3-oxo-cis-Δ7-tetradecenoyl-[acp] + CO(2) + holo-[acyl-carrier protein] ⇌ a cis-Δ5-dodecenoyl-[acp] + a malonyl-[acp] in the intracellular. MNXR37315_i (EC 2.3.1.41), encoded by MetaCyc_GH46_1979_MONOMER or MetaCyc_GH46_1980_MONOMER.
- a 3-oxo-petroslinoyl-[acp] + CO(2) + holo-[acyl-carrier protein] ⇌ a Δ4-hexadecenoyl-[acp] + a malonyl-[acp] in the intracellular. MNXR37790_i, no gene assigned.
- a 3-oxo-pimelyl-[acp] methyl ester + CO(2) + holo-[acyl-carrier protein] ⇌ a glutaryl-[acp] methyl ester + a malonyl-[acp] in the intracellular. MNXR37413_i (EC 2.3.1.41), encoded by MetaCyc_GH46_1979_MONOMER or MetaCyc_GH46_1980_MONOMER.
- a cis-delta15-C34:1-[acp] + a malonyl-[acp] ⇌ a cis-delta17-3-oxo-C36:1-[acp] + CO(2) + holo-[acyl-carrier protein] in the intracellular. MNXR64084_i (EC 2.3.1.41), encoded by MetaCyc_GH46_1979_MONOMER or MetaCyc_GH46_1980_MONOMER.
- H(+) + a cis-delta17-3-oxo-C36:1-[acp] + NADPH ⇌ a cis-delta17-3-hydroxyC36:1-[acp] + NADP(+) in the intracellular. MNXR64086_i (EC 1.1.1.100), encoded by MetaCyc_GH46_1976_MONOMER.
- H(+) + a trans-Δ3-cis-Δ7-tetradecenoyl-[acp] + NADPH ⇌ a cis-Δ7-tetradecenoyl-[acp] + NADP(+) in the intracellular. MNXR20967_i (EC 1.3.1.10), no gene assigned.
- a 3-oxo-cis-Δ9-hexadecenoyl-[acp] + CO(2) + holo-[acyl-carrier protein] ⇌ a cis-Δ7-tetradecenoyl-[acp] + a malonyl-[acp] in the intracellular. MNXR37316_i (EC 2.3.1.41), no gene assigned.
- a cis-delta17-C36:1-[acp] + a malonyl-[acp] ⇌ a cis-delta19-3-oxo-C38:1-[acp] + CO(2) + holo-[acyl-carrier protein] in the intracellular. MNXR64009_i (EC 2.3.1.41), encoded by MetaCyc_GH46_1979_MONOMER or MetaCyc_GH46_1980_MONOMER.
- H(+) + a cis-delta19-3-oxo-C38:1-[acp] + NADPH ⇌ a cis-delta19-3-hydroxyC38:1-[acp] + NADP(+) in the intracellular. MNXR64012_i (EC 1.1.1.100), encoded by MetaCyc_GH46_1976_MONOMER.
- H(+) + a trans-Δ3-cis-Δ9-hexadecenoyl-[acp] + NADPH ⇌ NADP(+) + a palmitoleoyl-[acp] in the intracellular. MNXR20971_i (EC 1.3.1.10), no gene assigned.
- H2O + a palmitoleoyl-[acp] ⇌ H(+) + holo-[acyl-carrier protein] + palmitoleate in the intracellular. MNXR37888_i (EC 3.1.2.14), no gene assigned.
- a cis-delta11-3-oxo-C30:1-[acp] + CO(2) + holo-[acyl-carrier protein] ⇌ a cis-delta9-C28:1-[acp] + a malonyl-[acp] in the intracellular. MNXR64020_i (EC 2.3.1.41), encoded by MetaCyc_GH46_1979_MONOMER or MetaCyc_GH46_1980_MONOMER.
- a cis-delta5-C24:1-[acp] + a malonyl-[acp] ⇌ a cis-delta7-3-oxo-C26:1-[acp] + CO(2) + holo-[acyl-carrier protein] in the intracellular. MNXR64045_i (EC 2.3.1.41), encoded by MetaCyc_GH46_1979_MONOMER or MetaCyc_GH46_1980_MONOMER.
- H(+) + a cis-delta7-3-oxo-C26:1-[acp] + NADPH ⇌ a cis-delta7-3-hydroxyC26:1-[acp] + NADP(+) in the intracellular. MNXR64052_i (EC 1.1.1.100), encoded by MetaCyc_GH46_1976_MONOMER.
- H(+) + a cis-vaccen-2-enoyl-[acp] + NADPH ⇌ a cis-vaccenoyl-[acp] + NADP(+) in the intracellular. MNXR23894_i, no gene assigned.
- H(+) + cis-vaccenate + holo-[acyl-carrier protein] ⇌ a cis-vaccenoyl-[acp] + H2O in the intracellular. MNXR37890_i (EC 3.1.2.14), no gene assigned.
- H(+) + (S)-2-hydroxy-2-ethyl-3-oxobutanoate + NADPH ⇌ (2R,3R)-2,3-dihydroxy-3-methylpentanoate + NADP(+) in the intracellular. MNXR3146_i (EC 1.1.1.86), encoded by MetaCyc_GH46_1549_MONOMER.
- 1-pyrroline-3-hydroxy-5-carboxylate + NADP(+) + 2 H2O ⇌ NADPH + H(+) + 4-hydroxy-L-glutamate: C5H8NO5 in the intracellular. RXN-14050, encoded by MetaCyc_GH46_2721_MONOMER or MetaCyc_GH46_835_MONOMER.
- H(+) + oxalatosuccinate(3-) + NADPH ⇌ D-threo-isocitrate(3-) + NADP(+) in the intracellular. MNXR5632_i (EC 1.1.1.-, 1.1.1.42), encoded by MetaCyc_GH46_1570_MONOMER or MetaCyc_GH46_1705_MONOMER.
- H2O + cis-aconitate(3-) ⇌ D-threo-isocitrate(3-) in the intracellular. MNXR444_i (EC 4.2.1.3), encoded by MetaCyc_GH46_1751_MONOMER.
- citrate ⇌ D-threo-isocitrate(3-) in the intracellular. RXN-14047, encoded by MetaCyc_GH46_1751_MONOMER.
- D-threo-isocitrate(3-) + NADP(+) ⇌ CO(2) + 2-oxoglutarate + NADPH in the intracellular. MNXR3069_i (EC 1.1.1.42), encoded by MetaCyc_GH46_1570_MONOMER or MetaCyc_GH46_1705_MONOMER.
- CoA + 2-oxoglutarate + NAD(+) ⇌ NADH(2-) + CO(2) + succinyl-CoA(5-) in the intracellular. 2-Oxoglutarate dehydrogenase complex (EC 1.2.1.52, 1.2.4.2, 1.8.1.4, 2.3.1.61), encoded by DR_0083 or DR_0287 or DR_2370 or DR_2526.
- H(+) + 3-methyl-2-oxobutanoate + Enzyme N6-(lipoyl)lysine ⇌ CO(2) + [Dihydrolipoyllysine-residue (2-methylpropanoyl)transferase] S-(2-methylpropanoyl)dihydrolipoyllysine in the intracellular. 3-methyl-2-oxobutanoate:[dihydrolipoyllysine-residue (2-methylpropanoyl)transferase] lipoyllysine 2-oxidoreductase (decarboxylating, acceptor-2-methylpropanoylating) (EC 1.2.4.4), encoded by DR_0029 or DR_0030.
- H(+) + (S)-3-methyl-2-oxovalerate + Enzyme N6-(lipoyl)lysine ⇌ CO(2) + [Dihydrolipoyllysine-residue (2-methylpropanoyl)transferase] S-(2-methylbutanoyl)dihydrolipoyllysine in the intracellular. (S)-3-Methyl-2-oxopentanoate:[dihydrolipoyllysine-residue (2-methylpropanoyl)transferase] lipoyllysine 2-oxidoreductase (decarboxylating, acceptor-2-methylpropanoylating) (EC 1.2.4.4), encoded by DR_0029 or DR_0030.
- H(+) + 4-methyl-2-oxopentanoate + Enzyme N6-(lipoyl)lysine ⇌ CO(2) + [Dihydrolipoyllysine-residue (2-methylpropanoyl)transferase] S-(3-methylbutanoyl)dihydrolipoyllysine in the intracellular. 4-methyl-2-oxopentanoate:[dihydrolipoyllysine-residue (2-methylpropanoyl)transferase] lipoyllysine 2-oxidoreductase (decarboxylating, acceptor-2-methylpropanoylating) (EC 1.2.4.4), encoded by DR_0029 or DR_0030.
- 2 H(+) + 2-oxoglutarate + Enzyme N6-(lipoyl)lysine ⇌ CO(2) + [Dihydrolipoyllysine-residue succinyltransferase] S-succinyldihydrolipoyllysine in the intracellular. 2-oxoglutarate:[dihydrolipoyllysine-residue succinyltransferase]-lipoyllysine 2-oxidoreductase (decarboxylating, acceptor-succinylating) (EC 1.2.4.2), encoded by DR_0083 or DR_0287 or DR_2370 or DR_2526.
- H(+) + oxalo-glutarate ⇌ CO(2) + 2-oxoadipate(2-) in the intracellular. (1R,2S)-1-hydroxybutane-1,2,4-tricarboxylate:NAD+ oxidoreductase (decarboxylating) (EC 1.1.1.87), encoded by DR_1674.
- NAD(+) + (2R,3S)-3-isopropylmalate(2-) ⇌ NADH(2-) + CO(2) + 4-methyl-2-oxopentanoate in the intracellular. RXN-13158.c (EC 1.1.1.85), encoded by DR_1785 or MetaCyc_GH46_1817_MONOMER.
- H(+) + a palmitoyl-[acp] + malonyl-CoA ⇌ a 3-oxo-stearoyl-[acp] + CoA + CO(2) in the intracellular. MNXR63788_i (EC 2.3.1.41), encoded by MetaCyc_GH46_1979_MONOMER or MetaCyc_GH46_1980_MONOMER.
- a palmitoyl-[acp] + a malonyl-[acp] ⇌ a 3-oxo-stearoyl-[acp] + CO(2) + holo-[acyl-carrier protein] in the intracellular. RXN3O-1803, no gene assigned.
- H(+) + a 3-oxo-stearoyl-[acp] + NADPH ⇌ a (R)-3-hydroxystearoyl-[acp] + NADP(+) in the intracellular. MNXR23932_i (EC 1.1.1.100), encoded by MetaCyc_GH46_1976_MONOMER.
- a trans-octadec-2-enoyl-[acp] + H2O ⇌ a (R)-3-hydroxystearoyl-[acp] in the intracellular. MNXR23933_i (EC 4.2.1.59), no gene assigned.
- H(+) + NADH(2-) + acetyl-CoA(4-) + NADPH + malonyl-CoA ⇌ CoA + CO(2) + acyl-CoA + NADP(+) + NAD(+) in the intracellular. MNXR61944_i (EC 2.3.1.86), encoded by MetaCyc_GH46_3000_MONOMER.
- H(+) + an octanoyl-[acp] + malonyl-CoA ⇌ CoA + CO(2) + a 3-oxo-decanoyl-[acp] in the intracellular. MNXR63794_i (EC 2.3.1.41), encoded by MetaCyc_GH46_3000_MONOMER or MetaCyc_GH46_1979_MONOMER or MetaCyc_GH46_1980_MONOMER.